glycogen degradation I in an organism or community that the file does not name
Subsystem of BT (cumbof/muODE), a genome-scale metabolic model of an organism or community that the file does not name. It holds 58 reactions and 11 genes.

1. sucrose glucohydrolase, EC 3.2.1.26, 3.2.1.48
   H2O + Sucrose → D-Glucose + D-Fructose  (cytosol)
   Genes: CP092641_1_1181 or CP092641_1_1546 or CP092641_1_4499 or CP092641_1_4500 or CP092641_1_4505 or CP092641_1_954 or CP092641_1_958

2. ATP:D-glucose 6-phosphotransferase, EC 2.7.1.1, 2.7.1.2
   D-Glucose + ATP → H+ + ADP + D-glucose-6-phosphate  (cytosol)
   Genes: CP092641_1_348

3. alpha-D-Glucose 1-phosphate 1,6-phosphomutase, EC 5.4.2.2
   Glucose-1-phosphate ⇌ D-glucose-6-phosphate  (cytosol)
   Genes: CP092641_1_4283

4. ITP:D-glucose 6-phosphotransferase, EC 2.7.1.1, 2.7.1.2
   D-Glucose + ITP → H+ + D-glucose-6-phosphate + IDP  (cytosol)
   Genes: CP092641_1_348

5. dATP:D-glucose 6-phosphotransferase, EC 2.7.1.1, 2.7.1.2
   D-Glucose + dATP → H+ + D-glucose-6-phosphate + dADP  (cytosol)
   Genes: CP092641_1_348

6. Amylomaltase (maltotriose), EC 3.2.1.33, 2.4.1.25
   Maltose + Amylotriose ⇌ D-Glucose + Maltotetraose  (cytosol)

7. Amylomaltase (maltotetraose), EC 3.2.1.33, 2.4.1.25
   Maltose + Maltotetraose ⇌ D-Glucose + Maltopentaose  (cytosol)

8. Amylomaltase (maltopentaose), EC 3.2.1.33, 2.4.1.25
   Maltose + Maltopentaose ⇌ D-Glucose + Maltohexaose  (cytosol)

9. Amylomaltase (maltohexaose), EC 3.2.1.33, 2.4.1.25
   Maltose + Maltohexaose ⇌ D-Glucose + Maltoheptaose  (cytosol)

10. ATP:D-fructose 6-phosphotransferase, EC 2.7.1.1, 2.7.1.2
   ATP + D-Fructose → H+ + ADP + D-fructose-6-phosphate  (cytosol)
   Genes: CP092641_1_348

11. ITP:D-fructose 6-phosphotransferase, EC 2.7.1.1, 2.7.1.2
   D-Fructose + ITP → H+ + IDP + D-fructose-6-phosphate  (cytosol)
   Genes: CP092641_1_348

12. dATP:D-fructose 6-phosphotransferase, EC 2.7.1.1, 2.7.1.2
   D-Fructose + dATP → H+ + D-fructose-6-phosphate + dADP  (cytosol)
   Genes: CP092641_1_348

13. ATP:D-fructose 6-phosphotransferase, EC 2.7.1.1, 2.7.1.2
   ATP + D-Fructose → H+ + ADP + 6-O-phosphonato-beta-D-fructofuranose  (cytosol)
   Genes: CP092641_1_348

14. ITP:D-fructose 6-phosphotransferase, EC 2.7.1.1, 2.7.1.2
   D-Fructose + ITP → H+ + IDP + 6-O-phosphonato-beta-D-fructofuranose  (cytosol)
   Genes: CP092641_1_348

15. dATP:D-fructose 6-phosphotransferase, EC 2.7.1.1, 2.7.1.2
   D-Fructose + dATP → H+ + dADP + 6-O-phosphonato-beta-D-fructofuranose  (cytosol)
   Genes: CP092641_1_348

16. D-Ribose 1,5-phosphomutase, EC 5.4.2.2
   Ribose 1-phosphate ⇌ ribose-5-phosphate  (cytosol)
   Genes: CP092641_1_4283

17. ATP:D-mannose 6-phosphotransferase, EC 2.7.1.1, 2.7.1.2
   ATP + D-Mannose → H+ + ADP + D-mannose-6-phosphate  (cytosol)
   Genes: CP092641_1_348

18. ITP:D-mannose 6-phosphotransferase, EC 2.7.1.1, 2.7.1.2
   ITP + D-Mannose → H+ + IDP + D-mannose-6-phosphate  (cytosol)
   Genes: CP092641_1_348

19. dATP:D-mannose 6-phosphotransferase, EC 2.7.1.1, 2.7.1.2
   dATP + D-Mannose → H+ + dADP + D-mannose-6-phosphate  (cytosol)
   Genes: CP092641_1_348

20. ATP:D-glucosamine 6-phosphotransferase, EC 2.7.1.1, 2.7.1.2
   ATP + GLUM → H+ + ADP + D-Glucosamine phosphate  (cytosol)
   Genes: CP092641_1_348

21. ITP:D-glucosamine 6-phosphotransferase, EC 2.7.1.1, 2.7.1.2
   ITP + GLUM → H+ + IDP + D-Glucosamine phosphate  (cytosol)
   Genes: CP092641_1_348

22. dATP:D-glucosamine 6-phosphotransferase, EC 2.7.1.1, 2.7.1.2
   dATP + GLUM → H+ + D-Glucosamine phosphate + dADP  (cytosol)
   Genes: CP092641_1_348

23. ATP:D-hexose 6-phosphotransferase, EC 2.7.1.1, 2.7.1.2
   ATP + D-Hexose → ADP + D-Hexose 6-phosphate  (cytosol)
   Genes: CP092641_1_348

24. ITP:D-hexose 6-phosphotransferase, EC 2.7.1.1, 2.7.1.2
   ITP + D-Hexose → IDP + D-Hexose 6-phosphate  (cytosol)
   Genes: CP092641_1_348

25. dATP:D-hexose 6-phosphotransferase, EC 2.7.1.1, 2.7.1.2
   dATP + D-Hexose → dADP + D-Hexose 6-phosphate  (cytosol)
   Genes: CP092641_1_348

26. ATP:D-hexose 6-phosphotransferase, EC 2.7.1.1, 2.7.1.2
   ATP + Sorbitol → H+ + ADP + Sorbitol 6-phosphate  (cytosol)
   Genes: CP092641_1_348

27. ITP:D-hexose 6-phosphotransferase, EC 2.7.1.1, 2.7.1.2
   ITP + Sorbitol → H+ + IDP + Sorbitol 6-phosphate  (cytosol)
   Genes: CP092641_1_348

28. dATP:D-hexose 6-phosphotransferase, EC 2.7.1.1, 2.7.1.2
   dATP + Sorbitol → H+ + dADP + Sorbitol 6-phosphate  (cytosol)
   Genes: CP092641_1_348

29. alpha-D-Hexose 1-phosphate 1,6-phosphomutase, EC 5.4.2.2
   alpha-D-Hexose 1-phosphate ⇌ alpha-D-Hexose 6-phosphate  (cytosol)
   Genes: CP092641_1_4283

30. Maltodextrin glucosidase (maltotriose), EC 3.2.1.20
   H2O + Amylotriose → Maltose + D-Glucose  (cytosol)
   Genes: CP092641_1_1181 or CP092641_1_1546 or CP092641_1_958

31. maltose glucohydrolase, EC 3.2.1.20
   H2O + Maltose → 2 D-Glucose  (cytosol)
   Genes: CP092641_1_1181 or CP092641_1_1546 or CP092641_1_958

32. 1,4-alpha-D-Glucan:orthophosphate alpha-D-glucosyltransferase, EC 2.4.1.1
   Phosphate + Starch → Glucose-1-phosphate + Amylose  (cytosol)
   Genes: CP092641_1_3830 or CP092641_1_4025

33. glycogen phosphorylase, EC 2.4.1.1
   Phosphate + branching glycogen ⇌ Glucose-1-phosphate + glycogen(n-1)branch  (cytosol)
   Genes: CP092641_1_3830 or CP092641_1_4025

34. alpha-D-glucose 1,6-phosphomutase, EC 5.4.2.2
   Glucose-1-phosphate ⇌ beta-D-Glucose 6-phosphate  (cytosol)
   Genes: CP092641_1_4283

35. Maltodextrin glucosidase (dextrin), EC 3.2.1.20
   5 H2O + Dextrin → 6 D-Glucose  (cytosol)
   Genes: CP092641_1_1181 or CP092641_1_1546 or CP092641_1_958

36. maltose glucohydrolase, EC 3.2.1.20
   H2O + alpha-Maltose → 2 ALPHA-D-GLUCOSE  (cytosol)
   Genes: CP092641_1_1181 or CP092641_1_1546 or CP092641_1_958

37. ITP:D-glucose 6-phosphotransferase, EC 2.7.1.1, 2.7.1.2
   ITP + ALPHA-D-GLUCOSE → H+ + IDP + 6-O-phosphonato-alpha-D-glucopyranose  (cytosol)
   Genes: CP092641_1_348

38. dATP:D-glucose 6-phosphotransferase, EC 2.7.1.1, 2.7.1.2
   dATP + ALPHA-D-GLUCOSE → H+ + dADP + 6-O-phosphonato-alpha-D-glucopyranose  (cytosol)
   Genes: CP092641_1_348

39. ATP:alpha-D-glucose 6-phosphotransferase, EC 2.7.1.1, 2.7.1.2
   ATP + ALPHA-D-GLUCOSE → H+ + ADP + 6-O-phosphonato-alpha-D-glucopyranose  (cytosol)
   Genes: CP092641_1_348

40. maltose glucohydrolase, EC 3.2.1.20
   H2O + beta-Maltose → 2 ALPHA-D-GLUCOSE  (cytosol)
   Genes: CP092641_1_1181 or CP092641_1_1546 or CP092641_1_958

41. sucrose glucohydrolase, EC 3.2.1.20
   H2O + Sucrose → beta-D-Glucose + D-Fructose  (cytosol)
   Genes: CP092641_1_1181 or CP092641_1_1546 or CP092641_1_958

42. ATP:beta-D-glucose 6-phosphotransferase, EC 2.7.1.1, 2.7.1.2
   beta-D-Glucose + ATP → H+ + ADP + beta-D-Glucose 6-phosphate  (cytosol)
   Genes: CP092641_1_348

43. ITP:D-glucose 6-phosphotransferase, EC 2.7.1.1, 2.7.1.2
   beta-D-Glucose + ITP → H+ + IDP + beta-D-Glucose 6-phosphate  (cytosol)
   Genes: CP092641_1_348

44. dATP:D-glucose 6-phosphotransferase, EC 2.7.1.1, 2.7.1.2
   beta-D-Glucose + dATP → H+ + dADP + beta-D-Glucose 6-phosphate  (cytosol)
   Genes: CP092641_1_348

45. sucrose glucohydrolase, EC 3.2.1.20
   H2O + Sucrose → D-Fructose + ALPHA-D-GLUCOSE  (cytosol)
   Genes: CP092641_1_1181 or CP092641_1_1546 or CP092641_1_958

46. D-Ribose 1,5-phosphomutase, EC 5.4.2.2
   Ribose 1-phosphate ⇌ alpha-D-Ribose 5-phosphate  (cytosol)
   Genes: CP092641_1_4283

47. ATP:D-mannose 6-phosphotransferase, EC 2.7.1.1, 2.7.1.2
   ATP + ALPHA-D-MANNOSE → H+ + ADP + D-mannose-6-phosphate  (cytosol)
   Genes: CP092641_1_348

48. ATP:D-mannose 6-phosphotransferase, EC 2.7.1.1, 2.7.1.2
   ATP + beta-D-Mannose → H+ + ADP + D-mannose-6-phosphate  (cytosol)
   Genes: CP092641_1_348

49. ITP:D-mannose 6-phosphotransferase, EC 2.7.1.1, 2.7.1.2
   ITP + ALPHA-D-MANNOSE → H+ + IDP + D-mannose-6-phosphate  (cytosol)
   Genes: CP092641_1_348

50. ITP:D-mannose 6-phosphotransferase, EC 2.7.1.1, 2.7.1.2
   ITP + beta-D-Mannose → H+ + IDP + D-mannose-6-phosphate  (cytosol)
   Genes: CP092641_1_348

51. dATP:D-mannose 6-phosphotransferase, EC 2.7.1.1, 2.7.1.2
   dATP + ALPHA-D-MANNOSE → H+ + dADP + D-mannose-6-phosphate  (cytosol)
   Genes: CP092641_1_348

52. dATP:D-mannose 6-phosphotransferase, EC 2.7.1.1, 2.7.1.2
   dATP + beta-D-Mannose → H+ + dADP + D-mannose-6-phosphate  (cytosol)
   Genes: CP092641_1_348

53. ATP:D-glucosamine 6-phosphotransferase, EC 2.7.1.1, 2.7.1.2
   ATP + beta-D-Glucosamine → H+ + ADP + D-Glucosamine phosphate  (cytosol)
   Genes: CP092641_1_348

54. ITP:D-glucosamine 6-phosphotransferase, EC 2.7.1.1, 2.7.1.2
   ITP + beta-D-Glucosamine → H+ + IDP + D-Glucosamine phosphate  (cytosol)
   Genes: CP092641_1_348

55. dATP:D-glucosamine 6-phosphotransferase, EC 2.7.1.1, 2.7.1.2
   dATP + beta-D-Glucosamine → H+ + D-Glucosamine phosphate + dADP  (cytosol)
   Genes: CP092641_1_348

56. ATP:D-fructose 6-phosphotransferase, EC 2.7.1.1, 2.7.1.2
   ATP + FRUCTOSE → H+ + ADP + 6-O-phosphonato-beta-D-fructofuranose  (cytosol)
   Genes: CP092641_1_348

57. R06185, EC 2.4.1.1
   Phosphate + Dextrin → Glucose-1-phosphate + Amylose  (cytosol)
   Genes: CP092641_1_3830 or CP092641_1_4025

58. maltodextrin glucosidase, EC 3.2.1.20
   3 H2O + Maltodextrin → 4 D-Glucose  (cytosol)
   Genes: CP092641_1_1181 or CP092641_1_1546 or CP092641_1_958

Genes: CP092641_1_1181, CP092641_1_1546, CP092641_1_958, CP092641_1_348, CP092641_1_4499, CP092641_1_4500, CP092641_1_4505, CP092641_1_954, CP092641_1_4283, CP092641_1_3830, CP092641_1_4025